AGORA2 Acinetobacter baumannii ABNIH6: Unassigned
Organism: Acinetobacter baumannii ABNIH6
5 reactions and 4 genes.

1. Propanoate:CoA ligase (AMP-forming) irreversible
   ATP + H+ + Propionate -> Propinol adenylate + Diphosphate  (cytosol)
   Genes: Acinetobacter_baumannii_ABNIH6__.RAST.CDS.1172

2. Propinol Adenylate:Coa Ligase (AMP-Forming) Ec:6.2.1.17 Ec:6.2.1.1
   Propinol adenylate + CoA <-> AMP + H+ + Propanoyl-CoA  (cytosol)
   Genes: Acinetobacter_baumannii_ABNIH6__.RAST.CDS.1172

3. ATP:(R)-Glycerate 3-Phosphotransferase Ec:2.7.1.31
   ATP + D-glycerate -> 3-Phospho-D-glycerate + ADP + H+  (cytosol)
   Genes: Acinetobacter_baumannii_ABNIH6__.RAST.CDS.2143

4. Isocitrate:NADP+ Oxidoreductase (Decarboxylating) Ec:1.1.1.42
   Isocitrate + NADP+ <-> oxalatosuccinate(3-) + H+ + NADPH  (cytosol)
   Genes: Acinetobacter_baumannii_ABNIH6__.RAST.CDS.2920 or Acinetobacter_baumannii_ABNIH6__.RAST.CDS.2918

5. Oxalosuccinate:NADP+ Oxidoreductase (Decarboxylating) Ec:1.1.1.42
   oxalatosuccinate(3-) + H+ -> 2-Oxoglutarate + CO2  (cytosol)
   Genes: Acinetobacter_baumannii_ABNIH6__.RAST.CDS.2918 or Acinetobacter_baumannii_ABNIH6__.RAST.CDS.2920

Genes: Acinetobacter_baumannii_ABNIH6__.RAST.CDS.2918, Acinetobacter_baumannii_ABNIH6__.RAST.CDS.2920, Acinetobacter_baumannii_ABNIH6__.RAST.CDS.1172, Acinetobacter_baumannii_ABNIH6__.RAST.CDS.2143